One subsystem of 2014_08_21_two_models (marichards/methanococcus), a genome-scale metabolic model of an organism or community that the file does not name: 12 reactions and 8 genes.
The model file names no subsystems; reactions are grouped by the subsystem or pathway that their identifiers have in BiGG, VMH, KEGG or MetaCyc, so a group may be only a fragment of its pathway.

1. N2-Acetyl-L-ornithine:2-oxoglutarate aminotransferase, EC 2.6.1.11
   2-Oxoglutarate + N-Acetylornithine <=> L-Glutamate + 2-Acetamido-5-oxopentanoate  (cytosol)
   Genes: mmp1101

2. Acetyl-CoA:L-glutamate N-acetyltransferase, EC 2.3.1.1
   Acetyl-CoA + L-Glutamate => H + CoA + N-Acetyl-L-glutamate  (cytosol)
   Genes: mmp0897

3. N2-Acetyl-L-ornithine:L-glutamate N-acetyltransferase, EC 2.3.1.35
   L-Glutamate + N-Acetylornithine <=> N-Acetyl-L-glutamate + Ornithine  (cytosol)
   Genes: mmp0897

4. ATP:N-acetyl-L-glutamate 5-phosphotransferase, EC 2.7.2.8
   H + ATP + N-Acetyl-L-glutamate <=> ADP + n-acetylglutamyl-phosphate  (cytosol)
   Genes: mmp0063

5. N-Acetyl-L-glutamate-5-semialdehyde:NADP+ 5-oxidoreductase, EC 1.2.1.38
   NADPH + n-acetylglutamyl-phosphate => NADP + Phosphate + 2-Acetamido-5-oxopentanoate  (cytosol)
   Genes: mmp0116

6. Carbamoyl-phosphate:L-ornithine carbamoyltransferase, EC 2.1.3.3
   Carbamoylphosphate + Ornithine => 2 H + Phosphate + Citrulline  (cytosol)
   Genes: mmp0553

7. N2-Acetyl-L-ornithine amidohydrolase, EC 3.5.1.14, 3.5.1.16
   H2O + N-Acetylornithine <=> Acetate + Ornithine  (cytosol)
   Genes: mmp1398

8. L-Ornithine carboxy-lyase, EC 4.1.1.17
   H + Ornithine => CO2 + Putrescine  (cytosol)

9. L-Ornithine ammonia-lyase(cyclizing), EC 4.3.1.12
   Ornithine => H + NH3 + L-Proline  (cytosol)

10. L-glutamate 5-semialdehyde dehydratase (spontaneous)
   L-Glutamate5-semialdehyde => H + H2O + 1-Pyrroline-5-carboxylate  (cytosol)

11. Arginine carboxy-lyase, EC 4.1.1.19
   H + L-Arginine => CO2 + Agmatine  (cytosol)
   Genes: mmp1582

12. Agmatine amidinohydrolase, EC 3.5.3.11
   H2O + Agmatine => Putrescine + Urea  (cytosol)
   Genes: mmp1585

Subsystem: Arginine and proline metabolism